Terpenoid backbone biosynthesis in Borrelia duttonii Ly
Subsystem of 412419.20 (emmamglass/Bacterial_Pathogens_GENRE_Database), a genome-scale metabolic model of Borrelia duttonii Ly. It holds 9 reactions and 8 genes.
The model file names no subsystems; reactions are grouped by the subsystem or pathway that their identifiers have in BiGG, VMH, KEGG or MetaCyc, so a group may be only a fragment of its pathway.
Identifiers like bdu:BDU_690 are KEGG genes, often of other species, which seem to stand in for this genome's matching genes.

1. Atp:(R)-5-Phosphomevalonate Phosphotransferase, EC 2.7.4.2
   5-phosphomevalonate + ATP + H+ <=> 5-diphosphomevalonate + ADP  (cytosol)
   Genes: bdu:BDU_690

2. Atp:(R)-5-Diphosphomevalonate Carboxy-Lyase (Adding Atp; Isopentenyl-Diphosphate-Forming), EC 4.1.1.33
   5-diphosphomevalonate + ATP => Isopentenyldiphosphate + ADP + Phosphate + CO2  (cytosol)
   Genes: bdu:BDU_689

3. (2E,6E)-Farnesyl-Diphosphate:Isopentenyl-Diphosphate Farnesyltranstransferase (Adding 5 Isopentenyl Units), EC 2.5.1.90
   Farnesyldiphosphate + 5 Isopentenyldiphosphate => Farnesylfarnesylgeraniol + 5 PPi + 5 H+  (cytosol)
   Genes: bcw:Q7M_325

4. Isopentenylpyrophosphate Isomerase, EC 5.3.3.2
   Isopentenyldiphosphate <=> DMAPP  (cytosol)
   Genes: bdu:BDU_687

5. Di-Trans,Poly-Cis-Decaprenyl-Diphosphate:Isopentenyl-Diphosphate, EC 2.5.1.31
   trans,trans,cis-Geranylgeranyl diphosphate + 7 Isopentenyldiphosphate => 7 PPi + 7 H+ + Bactoprenyl diphosphate  (cytosol)
   Genes: bdu:BDU_123

6. (E)-4-hydroxy-3-methylbut-2-en-1-yl-diphosphate:oxidized ferredoxin, EC 1.17.7.1
   2-C-methyl-D-erythritol2-4-cyclodiphosphate + 2 Reducedferredoxin + 2 H+ <=> 1-Hydroxy-2-methyl-2-butenyl 4-diphosphate + 2 Oxidizedferredoxin + H2O  (cytosol)
   Genes: azz:DEW08_08080

7. (E)-4-hydroxy-3-methylbut-2-en-1-yl diphosphate reductase, EC 1.17.1.2
   NADH + H+ + 1-Hydroxy-2-methyl-2-butenyl 4-diphosphate => H2O + NAD + DMAPP  (cytosol)
   Genes: mthz:MOTHA_c14000

8. (E)-4-hydroxy-3-methylbut-2-en-1-yl diphosphate reductase, EC 1.17.1.2
   NADPH + H+ + 1-Hydroxy-2-methyl-2-butenyl 4-diphosphate => H2O + NADP + Isopentenyldiphosphate  (cytosol)
   Genes: mthz:MOTHA_c14000

9. Hydroxymethylglutaryl-Coa Reductase, EC 1.1.1.88
   2 NAD + CoA + Mevalonic acid <=> 2 NADH + 2 H+ + HMG-CoA  (cytosol)
   Genes: bdu:BDU_688